Vitamin B6 metabolism in Listeria monocytogenes
Subsystem of Listeria_monocytogenes_FSL_R2_561 (opencobra/cobratoolbox), a genome-scale metabolic model of Listeria monocytogenes. It holds 4 reactions and 5 genes.

- D-Erythrose 4-phosphate + H2O + NAD+ ⇌ 4-Phospho-D-erythronate + 2 H+ + NADH in the cytosol. Erythrose 4-phosphate dehydrogenase (EC 1.2.1.72), encoded by 393126.8.peg.2545.
- Glyceraldehyde 3-phosphate + L-glutamine + D-ribulose 5-phosphate(2-) → L-glutamate(1-) + 3 H2O + H+ + phosphate + Pyridoxal 5-phosphate in the cytosol. Pyridoxine biosynthesis glutamine amidotransferase, encoded by 393126.8.peg.2189 or 393126.8.peg.2190.
- L-glutamate(1-) + 2-Oxo-3-hydroxy-4-phosphobutanoate ⇌ 2-Oxoglutarate + O-Phospho-4-hydroxy-L-threonine in the cytosol. O-Phospho-4-hydroxy-L-threonine:2-oxoglutarate aminotransferase (EC 2.6.1.52), encoded by 393126.8.peg.2935.
- H2O + O-Phospho-4-hydroxy-L-threonine → 4-Hydroxy-L-threonine + phosphate in the cytosol. 4-Hydroxy-L-threonine synthase (EC 4.2.3, 4.2.3.1), encoded by 393126.8.peg.2638.

Genes: 393126.8.peg.2638, 393126.8.peg.2545, 393126.8.peg.2935, 393126.8.peg.2189, 393126.8.peg.2190